Pyrimidine synthesis in Streptococcus agalactiae GB00247
Subsystem of AGORA2 Streptococcus agalactiae GB00247, a genome-scale metabolic model of Streptococcus agalactiae GB00247, version 2.01. It holds 22 reactions and 21 genes.

1. Carbamoyl-Phosphate Synthase (Glutamine-Hydrolysing), EC 6.3.5.5
   2 ATP + L-glutamine + Water + Bicarbonate => 2 ADP + Carbamoyl phosphate + L-glutamate + 2 proton + hydrogenphosphate  (cytosol)
   Genes: 1154912.3.1309_4.peg or 1154912.3.1310_1.peg or 1154912.3.1959_4.peg or 1154912.3.1960_1.peg

2. aspartate carbamoyltransferase, EC 2.1.3.2
   L-aspartate + Carbamoyl phosphate => N-Carbamoyl-L-aspartate + proton + hydrogenphosphate  (cytosol)
   Genes: 1154912.3.1308_5.peg

3. Dihydroorotase, EC 3.5.2.3
   (S)-dihydroorotate + Water <=> N-Carbamoyl-L-aspartate + proton  (cytosol)
   Genes: 1154912.3.1012_6.peg or 1154912.3.1307_6.peg or 1154912.3.1330_6.peg

4. CTP Synthase (Glutamine), EC 6.3.4.2
   ATP + L-glutamine + Water + UTP => ADP + CTP + L-glutamate + 2 proton + hydrogenphosphate  (cytosol)
   Genes: 1154912.3.756_19.peg

5. Fumarate dependent DHORD, EC 1.3.98.1
   (S)-dihydroorotate + Fumarate => Orotate + Succinate  (cytosol)
   Genes: 1154912.3.93_9.peg

6. Orotidine-5-phosphate pyrophosphate phosphoribosyltransferase, EC 2.4.2.10
   Orotate + 5-Phospho-alpha-D-ribose 1-diphosphate => Orotidine 5-phosphate + Diphosphate  (cytosol)
   Genes: 1154912.3.1306_13.peg

7. Orotidine-5-Phosphate Decarboxylase, EC 4.1.1.23
   proton + Orotidine 5-phosphate => Carbon dioxide + UMP  (cytosol)
   Genes: 1154912.3.1305_14.peg

8. Uridine Kinase (ATP:Uridine), EC 2.7.1.213, 2.7.1.48
   ATP + Uridine => ADP + proton + UMP  (cytosol)
   Genes: SAG0321_RS112495 or udk

9. cytidine kinase (dCTP:Cytidine), EC 2.7.1.48
   Cytidine + dCTP => CMP + dCDP + proton  (cytosol)
   Genes: SAG0321_RS112495

10. cytidine kinase (dUTP:Cytidine), EC 2.7.1.48
   Cytidine + dUTP => CMP + dUDP + proton  (cytosol)
   Genes: SAG0321_RS112495

11. cytidine kinase (dATP:Cytidine), EC 2.7.1.48
   Cytidine + dATP => CMP + dADP + proton  (cytosol)
   Genes: SAG0321_RS112495

12. cytidine kinase (dGTP:Cytidine), EC 2.7.1.48
   Cytidine + dGTP => CMP + dGDP + proton  (cytosol)
   Genes: SAG0321_RS112495

13. cytidine kinase (dTTP:Cytidine), EC 2.7.1.48
   Cytidine + dTTP => CMP + dTDP + proton  (cytosol)
   Genes: SAG0321_RS112495

14. uridine kinase (GTP:Uridine), EC 2.7.1.48
   GTP + Uridine => GDP + proton + UMP  (cytosol)
   Genes: SAG0321_RS112495 or udk

15. uridine kinase (ITP:Uridine), EC 2.7.1.48
   ITP(3-) + Uridine => proton + IDP(3-) + UMP  (cytosol)
   Genes: SAG0321_RS112495 or udk

16. uridine kinase (UTP:Uridine), EC 2.7.1.48
   Uridine + UTP => proton + UDP + UMP  (cytosol)
   Genes: SAG0321_RS112495

17. uridine kinase (dCTP:Uridine), EC 2.7.1.48
   dCTP + Uridine => dCDP + proton + UMP  (cytosol)
   Genes: SAG0321_RS112495

18. uridine kinase (dUTP:Uridine), EC 2.7.1.48
   dUTP + Uridine => dUDP + proton + UMP  (cytosol)
   Genes: SAG0321_RS112495

19. uridine kinase (dATP:Uridine), EC 2.7.1.48
   dATP + Uridine => dADP + proton + UMP  (cytosol)
   Genes: SAG0321_RS112495

20. uridine kinase (dGTP:Uridine), EC 2.7.1.48
   dGTP + Uridine => dGDP + proton + UMP  (cytosol)
   Genes: SAG0321_RS112495

21. uridine kinase (dTTP:Uridine), EC 2.7.1.48
   dTTP + Uridine => dTDP + proton + UMP  (cytosol)
   Genes: SAG0321_RS112495

22. yUMP synthetase, EC 4.2.1.70
   alpha-D-Ribose 5-phosphate + uracil <=> Water + Pseudouridine 5-phosphate  (cytosol)
   Genes: (SAG0321_RS113280 and SAG0321_RS116220) or ((SAG0321_RS115380 or WP_001222206.1) and (SAG0321_RS115870 or SAG0321_RS112385) and unknown genes and SAG0321_RS110430 and unknown gene)